One subsystem of Path2Models BMID000000140899, a genome-scale metabolic model of Streptococcus suis (strain SC84): 2 reactions and 1 gene.
The model assigns no subsystems; reactions are grouped by the KEGG pathway of their KEGG reaction, so a group may be only a fragment of its pathway. Arrows are two-way because the pipeline did not curate directions.

1. Glutathione: 15-HPETE oxidoreductase, EC 1.11.1.9
   15(S)-HPETE(1-) + 2 glutathione ⇌ glutathione disulfide(2-) + H2O + 15(S)-HETE(1-)  (intracellular)
   Genes: SSUSC84_0576

2. Glutathione: 5-HPETE oxidoreductase, EC 1.11.1.9
   2 glutathione + 5(S)-HPTE ⇌ glutathione disulfide(2-) + H2O + 5-hydroxy-6E,8Z,11Z,14Z-icosatetraenoate  (intracellular)
   Genes: SSUSC84_0576

Subsystem: Arachidonic acid metabolism